One subsystem of Model Exported from COBRA Toolbox (hongzhonglu/yeast_GEM_multi_omics_analysis), a genome-scale metabolic model of Saccharomyces cerevisiae S288C: 44 reactions and 3 genes.

- 2 acetyl-CoA ⇌ acetoacetyl-CoA + coenzyme A in the cytoplasm. acetyl-CoA C-acetyltransferase, encoded by ERG10 [YPL028W].
- 2 acetyl-CoA ⇌ acetoacetyl-CoA + coenzyme A in the cytoplasm. acetyl-CoA C-acetyltransferase, encoded by ERG10 [YPL028W].
- H2O + hexadec-2-enoyl-CoA → (S)-3-hydroxypalmitoyl-CoA in the cytoplasm. 2-enoyl-CoA hydratase (3-hydroxyhexadecanoyl-CoA), encoded by FOX2 [YKR009C].
- (S)-3-hydroxypalmitoyl-CoA + NAD → 3-oxopalmitoyl-CoA + H+ + NADH in the cytoplasm. 3-hydroxyacyl-CoA dehydrogenase (3-oxohexadecanoyl-CoA), encoded by FOX2 [YKR009C].
- H2O + trans-octadec-2-enoyl-CoA → 3-hydroxyoctadecanoyl-CoA in the cytoplasm. 2-enoyl-CoA hydratase (3-hydroxyoctadecanoyl-CoA), encoded by FOX2 [YKR009C].
- 3-hydroxyoctadecanoyl-CoA + NAD → 3-oxooctadecanoyl-CoA + H+ + NADH in the cytoplasm. 3-hydroxyacyl-CoA dehydrogenase (3-oxooctadecanoyl-CoA), encoded by FOX2 [YKR009C].
- H2O + trans-hexacos-2-enoyl-CoA → (S)-3-hydroxyhexacosanoyl-CoA in the cytoplasm. 2-enoyl-CoA hydratase (3-hydroxyhexacosanoyl-CoA), encoded by FOX2 [YKR009C].
- (S)-3-hydroxyhexacosanoyl-CoA + NAD → 3-oxohexacosanoyl-CoA + H+ + NADH in the cytoplasm. 3-hydroxyacyl-CoA dehydrogenase (3-oxohexacosanoyl-CoA), encoded by FOX2 [YKR009C].
- H2O + but-2-enoyl-CoA → 4 H+ + (R)-3-hydroxybutanoyl-CoA in the cytoplasm. 2-enoyl-CoA hydratase (3-hydroxybutanoyl-CoA), encoded by FOX2 [YKR009C]. model.S(608,948) curated (PR #222)
- NAD + (R)-3-hydroxybutanoyl-CoA → H+ + NADH + acetoacetyl-CoA in the cytoplasm. 3-hydroxyacyl-CoA dehydrogenase (3-oxobutanoyl-CoA), encoded by FOX2 [YKR009C].
- H2O + trans-hex-2-enoyl-CoA → (R)-3-hydroxyhexanoyl-CoA in the cytoplasm. 2-enoyl-CoA hydratase (3-hydroxyhexanoyl-CoA), encoded by FOX2 [YKR009C].
- NAD + (R)-3-hydroxyhexanoyl-CoA → H+ + NADH + 3-oxohexanoyl-CoA in the cytoplasm. 3-hydroxyacyl-CoA dehydrogenase (3-oxohexanoyl-CoA), encoded by FOX2 [YKR009C].
- 4 H+ + H2O + trans-oct-2-enoyl-CoA → (R)-3-hydroxyoctanoyl-CoA in the cytoplasm. 2-enoyl-CoA hydratase (3-hydroxyoctanoyl-CoA), encoded by FOX2 [YKR009C]. MetaNetX ID curated (PR #220) | model.S(608,950) curated (PR #222)
- NAD + (R)-3-hydroxyoctanoyl-CoA → H+ + NADH + 3-oxooctanoyl-CoA in the cytoplasm. 3-hydroxyacyl-CoA dehydrogenase (3-oxooctanoyl-CoA), encoded by FOX2 [YKR009C].
- H2O + trans-icos-2-enoyl-CoA → (R)-3-hydroxyicosanoyl-CoA in the cytoplasm. 2-enoyl-CoA hydratase (3-hydroxyicosanoyl-CoA), encoded by FOX2 [YKR009C].
- NAD + (R)-3-hydroxyicosanoyl-CoA → H+ + NADH + 3-oxoicosanoyl-CoA in the cytoplasm. 3-hydroxyacyl-CoA dehydrogenase (3-oxoicosanoyl-CoA), encoded by FOX2 [YKR009C].
- H2O + trans-docos-2-enoyl-CoA → (R)-3-hydroxydocosanoyl-CoA in the cytoplasm. 2-enoyl-CoA hydratase (3-hydroxydocosanoyl-CoA), encoded by FOX2 [YKR009C].
- NAD + (R)-3-hydroxydocosanoyl-CoA → H+ + NADH + 3-oxodocosanoyl-CoA in the cytoplasm. 3-hydroxyacyl-CoA dehydrogenase (3-oxodocosanoyl-CoA), encoded by FOX2 [YKR009C].
- H2O + trans-tetracos-2-enoyl-CoA → (R)-3-hydroxytetracosanoyl-CoA in the cytoplasm. 2-enoyl-CoA hydratase (3-hydroxytetracosanoyl-CoA), encoded by FOX2 [YKR009C]. MetaNetX ID curated (PR #220)
- NAD + (R)-3-hydroxytetracosanoyl-CoA → H+ + NADH + 3-oxotetracosanoyl-CoA in the cytoplasm. 3-hydroxyacyl-CoA dehydrogenase (3-oxotetracosanoyl-CoA), encoded by FOX2 [YKR009C].
- H2O + trans-2,cis-9-hexadecadienoyl-CoA → (R)-3-hydroxy-cis-hexadec-9-enoyl-CoA in the cytoplasm. 2-enoyl-CoA hydratase (3-hydroxy-cis-hexadec-9-enoyl-CoA), encoded by FOX2 [YKR009C].
- NAD + (R)-3-hydroxy-cis-hexadec-9-enoyl-CoA → H+ + NADH + 3-oxo-cis-hexadec-9-enoyl-CoA in the cytoplasm. 3-hydroxyacyl-CoA dehydrogenase (3-oxo-cis-hexadec-9-enoyl-CoA), encoded by FOX2 [YKR009C].
- H2O + trans-2,cis-7-tetradecadienoyl-CoA → (R)-3-hydroxy-cis-tetradec-7-enoyl-CoA in the cytoplasm. 2-enoyl-CoA hydratase (3-hydroxy-cis-tetradec-7-enoyl-CoA), encoded by FOX2 [YKR009C].
- NAD + (R)-3-hydroxy-cis-tetradec-7-enoyl-CoA → H+ + NADH + 3-oxo-cis-tetradec-7-enoyl-CoA in the cytoplasm. 3-hydroxyacyl-CoA dehydrogenase (3-oxo-cis-tetradec-7-enoyl-CoA), encoded by FOX2 [YKR009C].
- H2O + trans-2,cis-5-dodecadienoyl-CoA → (R)-3-hydroxy-cis-dodec-5-enoyl-CoA in the cytoplasm. 2-enoyl-CoA hydratase (3-hydroxy-cis-dodec-5-enoyl-CoA), encoded by FOX2 [YKR009C].
- NAD + (R)-3-hydroxy-cis-dodec-5-enoyl-CoA → H+ + NADH + 3-oxo-cis-dodec-5-enoyl-CoA in the cytoplasm. 3-hydroxyacyl-CoA dehydrogenase (3-oxo-cis-dodec-5-enoyl-CoA), encoded by FOX2 [YKR009C].
- 4 H+ + H2O + trans-2,cis-9-octadecadienoyl-CoA → (R)-3-hydroxy-cis-octadec-9-enoyl-CoA in the cytoplasm. 2-enoyl-CoA hydratase (3-hydroxy-cis-octadec-9-enoyl-CoA), encoded by FOX2 [YKR009C]. model.S(608,957) curated (PR #222)
- NAD + (R)-3-hydroxy-cis-octadec-9-enoyl-CoA → H+ + NADH + 3-oxo-cis-octadec-9-enoyl-CoA in the cytoplasm. 3-hydroxyacyl-CoA dehydrogenase (3-oxo-cis-octadec-9-enoyl-CoA), encoded by FOX2 [YKR009C].
- H2O + trans-2,cis-7-hexadecadienoyl-CoA → (R)-3-hydroxy-cis-hexadec-7-enoyl-CoA in the cytoplasm. 2-enoyl-CoA hydratase (3-hydroxy-cis-hexadec-7-enoyl-CoA), encoded by FOX2 [YKR009C].
- NAD + (R)-3-hydroxy-cis-hexadec-7-enoyl-CoA → H+ + NADH + 3-oxo-cis-hexadec-7-enoyl-CoA in the cytoplasm. 3-hydroxyacyl-CoA dehydrogenase (3-oxo-cis-hexadec-7-enoyl-CoA), encoded by FOX2 [YKR009C].
- H2O + trans-2,cis-5-tetradecadienoyl-CoA → (R)-3-hydroxy-cis-tetradec-5-enoyl-CoA in the cytoplasm. 2-enoyl-CoA hydratase (3-hydroxy-cis-tetradec-5-enoyl-CoA), encoded by FOX2 [YKR009C].
- NAD + (R)-3-hydroxy-cis-tetradec-5-enoyl-CoA → H+ + NADH + 3-oxo-cis-tetradec-5-enoyl-CoA in the cytoplasm. 3-hydroxyacyl-CoA dehydrogenase (3-oxo-cis-tetradec-5-enoyl-CoA), encoded by FOX2 [YKR009C].
- cis-dec-3-enoyl-CoA → 4 H+ + trans-dec-2-enoyl-CoA in the cytoplasm. delta3,delta2-enoyl-CoA isomerase (cis-dec-3-enoyl-CoA), encoded by ECI1 [YLR284C]. model.S(608,989) curated (PR #222)
- H2O + trans-dec-2-enoyl-CoA → (R)-3-hydroxydecanoyl-CoA in the cytoplasm. 2-enoyl-CoA hydratase (3-hydroxydecanoyl-CoA), encoded by FOX2 [YKR009C].
- (R)-3-hydroxydecanoyl-CoA + NAD → 3-oxodecanoyl-CoA + H+ + NADH in the cytoplasm. 3-hydroxyacyl-CoA dehydrogenase (3-oxodecanoyl-CoA), encoded by FOX2 [YKR009C].
- trans-2,cis-5-dodecadienoyl-CoA → trans-3,cis-5-dodecadienoyl-CoA in the cytoplasm. delta3,delta2-enoyl-CoA isomerase (trans-2,cis-5-dodecadienoyl-CoA), encoded by ECI1 [YLR284C].
- trans-dodec-3-enoyl-CoA → 4 H+ + trans-dodec-2-enoyl-CoA in the cytoplasm. delta3,delta2-enoyl-CoA isomerase (trans-dodec-3-enoyl-CoA), encoded by ECI1 [YLR284C]. model.S(608,991) curated (PR #222)
- H2O + trans-dodec-2-enoyl-CoA → (R)-3-hydroxylauroyl-CoA in the cytoplasm. 2-enoyl-CoA hydratase (3-hydroxydodecanoyl-CoA), encoded by FOX2 [YKR009C].
- (R)-3-hydroxylauroyl-CoA + NAD → 3-oxolauroyl-CoA + H+ + NADH in the cytoplasm. 3-hydroxyacyl-CoA dehydrogenase (3-oxododecanoyl-CoA), encoded by FOX2 [YKR009C].
- cis-dodec-3-enoyl-CoA → 4 H+ + trans-dodec-2-enoyl-CoA in the cytoplasm. delta3,delta2-enoyl-CoA isomerase (cis-dodec-3-enoyl-CoA), encoded by ECI1 [YLR284C]. model.S(608,992) curated (PR #222)
- trans-2,cis-5-tetradecadienoyl-CoA → trans-3,cis-5-tetradecadienoyl-CoA in the cytoplasm. delta3,delta2-enoyl-CoA isomerase (trans-2,cis-5-tetradecadienoyl-CoA), encoded by ECI1 [YLR284C].
- trans-tetradec-3-enoyl-CoA → 4 H+ + trans-tetradec-2-enoyl-CoA in the cytoplasm. delta3,delta2-enoyl-CoA isomerase (trans-tetradec-3-enoyl-CoA), encoded by ECI1 [YLR284C]. model.S(608,994) curated (PR #222)
- H2O + trans-tetradec-2-enoyl-CoA → (S)-3-hydroxytetradecanoyl-CoA in the cytoplasm. 2-enoyl-CoA hydratase (3-hydroxytetradecanoyl-CoA), encoded by FOX2 [YKR009C].
- (S)-3-hydroxytetradecanoyl-CoA + NAD → 3-oxotetradecanoyl-CoA + H+ + NADH in the cytoplasm. 3-hydroxyacyl-CoA dehydrogenase (3-oxotetradecanoyl-CoA), encoded by FOX2 [YKR009C].

Subsystem: Fatty acid degradation